One subsystem of output_pathwaytools_IAI1 (PaulineGHG/aucomana), a genome-scale metabolic model of an organism or community that the file does not name: 7 reactions and 16 genes.

1. dihydro-orotase
   (S)-dihydroorotate + H2O <=> H+ + N-carbamoyl-L-aspartate  (cytosol)
   Genes: ECIAI1_1097

2. aspartate carbamoyltransferase
   L-aspartate + carbamoyl phosphate <=> H+ + phosphate + N-carbamoyl-L-aspartate  (cytosol)
   Genes: (ECIAI1_4477) or (ECIAI1_4476)

3. asparagine synthetase B
   L-glutamine + H2O => L-glutamate + ammonium  (cytosol)
   Genes: (ECIAI1_2095) or (ECIAI1_3360) or (ECIAI1_3361) or (ECIAI1_1536) or (ECIAI1_0033) or (ECIAI1_2093) or (ECIAI1_2559) or (ECIAI1_0034) or (ECIAI1_2888) or (ECIAI1_0651)

4. orotate phosphoribosyltransferase
   orotidine 5'-phosphate + diphosphate <=> 5-phospho-α-D-ribose 1-diphosphate + orotate  (cytosol)
   Genes: ECIAI1_3813

5. orotidine-5'-phosphate decarboxylase
   H+ + orotidine 5'-phosphate => CO2 + UMP  (cytosol)
   Genes: ECIAI1_1304

6. carbamoyl phosphate synthetase small subunit, glutamine amidotransferase
   2 ATP + hydrogencarbonate + ammonium => 2 ADP + phosphate + carbamoyl phosphate + 2 H+  (cytosol)
   Genes: (ECIAI1_0033) or (ECIAI1_0034)

7. dihydro-orotate oxidase, FMN-linked
   fumarate + (S)-dihydroorotate => orotate + succinate  (cytosol)
   Genes: ECIAI1_0986

Genes: ECIAI1_4477, ECIAI1_4476, ECIAI1_1097, ECIAI1_2095, ECIAI1_3360, ECIAI1_3361, ECIAI1_1536, ECIAI1_0033, ECIAI1_2093, ECIAI1_2559, ECIAI1_0034, ECIAI1_2888, ECIAI1_0651, ECIAI1_3813, ECIAI1_1304, ECIAI1_0986

Subsystem: UMP biosynthesis II